Glutathione metabolism in Pseudomonas aeruginosa DK2
Subsystem of Path2Models BMID000000142746, a genome-scale metabolic model of Pseudomonas aeruginosa DK2. It holds 17 reactions and 26 genes.
The model assigns no subsystems; reactions are grouped by the KEGG pathway of their KEGG reaction, so a group may be only a fragment of its pathway. Arrows are two-way because the pipeline did not curate directions.

1. 6-phospho-D-gluconate:NADP+ 2-oxidoreductase (MNXR4191_i), EC 1.1.1.43
   H(+) + 6-phospho-2-dehydro-D-gluconate(3-) + NADPH <=> 6-phosphonatooxy-D-gluconate + NADP(+)  (intracellular)
   Genes: PADK2_13960
   KEGG R02034

2. D-glucose-6-phosphate:NADP+ 1-oxidoreductase (MNXR2456_i), EC 1.1.1.49
   H(+) + 6-O-phosphono-D-glucono-1,5-lactone + NADPH <=> NADP(+) + beta-D-glucose 6-phosphate(2-)  (intracellular)
   Genes: PADK2_08420 or PADK2_28935
   KEGG R00835, R02736

3. Isocitrate:NADP+ oxidoreductase (decarboxylating) (MNXR31729_i), EC 1.1.1.42
   CO(2) + 2-oxoglutarate + NADPH <=> NADP(+) + isocitrate(3-)  (intracellular)
   Genes: PADK2_11540 or PADK2_11545
   KEGG R00267

4. glutathione:NADP+ oxidoreductase (MNXR2826_i), EC 1.6.4.2, 1.8.1.7
   H(+) + glutathione disulfide(2-) + NADPH <=> NADP(+) + 2 glutathione  (intracellular)
   Genes: PADK2_15520
   KEGG R00115

5. glutathione:hydrogen-peroxide oxidoreductase (MNXR2828_i), EC 1.11.1.9
   hydrogen peroxide + 2 glutathione <=> glutathione disulfide(2-) + 2 H2O  (intracellular)
   Genes: PADK2_10245 or PADK2_19205 or PADK2_21515
   KEGG R00274

6. gamma-L-glutamyl-L-cysteine:glycine ligase (ADP-forming) (MNXR2832_i), EC 6.3.2.3
   H(+) + glutathione + ADP + phosphate <=> glycine + ATP + L-gamma-glutamyl-L-cysteinate(1-)  (intracellular)
   Genes: PADK2_02050
   KEGG R00497

7. L-glutamate:L-cysteine gamma-ligase (ADP-forming) (MNXR32879_i), EC 6.3.2.2
   H(+) + L-gamma-glutamyl-L-cysteinate(1-) + ADP + phosphate <=> ATP + L-cysteine zwitterion + L-glutamate  (intracellular)
   Genes: PADK2_27535
   KEGG R00894

8. L-cysteinylglycine dipeptidase (MNXR718_i), EC 3.4.11.1, 3.4.11.2, 3.4.11.23, 3.4.13.-, 3.4.13.18, 3.4.13.3
   H2O + L-cysteinylglycine <=> glycine + L-cysteine zwitterion  (intracellular)
   Genes: PADK2_08920 or PADK2_05165
   KEGG R00899

9. R04951 (MNXR15854_i), EC 3.4.11.1, 3.4.11.2, 3.4.11.23, 3.4.13.-
   H2O + R-S-Cysteinylglycine <=> S-alkyl-L-cysteine + glycine  (intracellular)
   Genes: PADK2_08920 or PADK2_05165
   KEGG R04951

10. (5-Glutamyl)-peptide:amino-acid 5-glutamyltransferase (MNXR48635_i), EC 2.3.2.2
   H2O + R-S-Glutathione <=> H(+) + R-S-Cysteinylglycine + L-glutamate  (intracellular)
   Genes: PADK2_00825 or PADK2_01810 or PADK2_18950
   KEGG R03916

11. glutathione gamma-glutamylaminopeptidase (MNXR31648_i), EC 2.3.2.2, 3.4.11.4, 3.4.19.13
   H2O + glutathione <=> L-cysteinylglycine + L-glutamate  (intracellular)
   Genes: PADK2_00825 or PADK2_01810 or PADK2_18950
   KEGG R00494

12. glutathione:L-amino-acid 5-glutamyltransferase (MNXR54737_i), EC 2.3.2.2
   H(+) + an L-amino acid + glutathione <=> 5-L-glutamyl amino acid + L-cysteinylglycine  (intracellular)
   Genes: PADK2_00825 or PADK2_01810 or PADK2_18950
   KEGG R01262

13. RX:glutathione R-transferase (MNXR51629_i), EC 2.5.1.18
   hexyl group + R-S-Glutathione <=> glutathione + RX  (intracellular)
   Genes: PADK2_09170 or PADK2_16200 or PADK2_17430 or PADK2_17595 or PADK2_18395 or PADK2_20520 or PADK2_22935
   KEGG R03522

14. L-ornithine carboxy-lyase (putrescine-forming) (MNXR3986_i), EC 4.1.1.17
   H(+) + L-ornithinium(1+) <=> putrescine + CO(2)  (intracellular)
   Genes: PADK2_23525
   KEGG R00670

15. S-adenosylmethioninamine:putrescine 3-aminopropyltransferase (MNXR4892_i), EC 2.5.1.16
   H(+) + spermidine(3+) + 5'-S-methyl-5'-thioadenosine <=> putrescine + S-adenosylmethioninaminium  (intracellular)
   Genes: PADK2_17265 or PADK2_25340
   KEGG R01920

16. S-adenosylmethioninamine:spermidine 3-aminopropyltransferase (MNXR4895_i), EC 2.5.1.16, 2.5.1.22
   H(+) + 5'-S-methyl-5'-thioadenosine + spermine(4+) <=> spermidine(3+) + S-adenosylmethioninaminium  (intracellular)
   Genes: PADK2_17265 or PADK2_25340
   KEGG R02869

17. S-adenosylmethioninamine:cadaverine 3-aminopropyltransferase (MNXR60752_i), EC 2.5.1.16
   H(+) + 5'-S-methyl-5'-thioadenosine + aminopropylcadaverine <=> S-adenosylmethioninaminium + cadaverine  (intracellular)
   Genes: PADK2_17265 or PADK2_25340
   KEGG R08359